Metabolic pathways - Clostridium beijerinckii NCIMB 14988 (part 6 of 7)
KEGG pathway cbei01100
Organism: Clostridium beijerinckii NCIMB 14988 (Prokaryotes > Bacteria > Clostridia > Clostridium)
The steps and any description are KEGG's general ones. This genome's genes are matched to them by orthology.

[Further reactions]
  meso-2,6-Diaminoheptanedioate <=> UDP-N-acetylmuramoyl-L-alanyl-gamma-D-glutamyl-meso-2,6-diaminopimelate. ATP + UDP-N-acetylmuramoyl-L-alanyl-D-glutamate + meso-2,6-Diaminoheptanedioate <=> ADP + Orthophosphate + UDP-N-acetylmuramoyl-L-alanyl-gamma-D-glutamyl-meso-2,6-diaminopimelate (R02788, EC 6.3.2.13). Catalysed by UDP-N-acetylmuramoyl-L-alanyl-D-glutamate--2,6-diaminopimelate ligase: LF65_01441, LF65_01796.
  UDP-N-acetylmuramoyl-L-alanyl-gamma-D-glutamyl-meso-2,6-diaminopimelate <=> UDP-N-acetylmuramoyl-L-alanyl-D-glutamyl-6-carboxy-L-lysyl-D-alanyl-D-alanine. ATP + UDP-N-acetylmuramoyl-L-alanyl-gamma-D-glutamyl-meso-2,6-diaminopimelate + D-Alanyl-D-alanine <=> ADP + Orthophosphate + UDP-N-acetylmuramoyl-L-alanyl-D-glutamyl-6-carboxy-L-lysyl-D-alanyl-D-alanine (R04617, EC 6.3.2.10). Catalysed by UDP-N-acetylmuramoyl-tripeptide--D-alanyl-D-alanine ligase: LF65_01797.
  UDP-N-acetylmuramoyl-L-alanyl-D-glutamyl-6-carboxy-L-lysyl-D-alanyl-D-alanine <=> Undecaprenyl-diphospho-N-acetylmuramoyl-L-alanyl-D-glutamyl-meso-2,6-diaminopimeloyl-D-alanyl-D-alanine. UDP-N-acetylmuramoyl-L-alanyl-D-glutamyl-6-carboxy-L-lysyl-D-alanyl-D-alanine + di-trans,poly-cis-Undecaprenyl phosphate <=> UMP + Undecaprenyl-diphospho-N-acetylmuramoyl-L-alanyl-D-glutamyl-meso-2,6-diaminopimeloyl-D-alanyl-D-alanine (R05630, EC 2.7.8.13). Catalysed by phospho-N-acetylmuramoyl-pentapeptide-transferase: LF65_01798.
  Undecaprenyl-diphospho-N-acetylmuramoyl-L-alanyl-D-glutamyl-meso-2,6-diaminopimeloyl-D-alanyl-D-alanine <=> Undecaprenyl-diphospho-N-acetylmuramoyl-(N-acetylglucosamine)-L-alanyl-D-glutamyl-meso-2,6-diaminopimeloyl-D-alanyl-D-alanine. Undecaprenyl-diphospho-N-acetylmuramoyl-L-alanyl-D-glutamyl-meso-2,6-diaminopimeloyl-D-alanyl-D-alanine + UDP-N-acetyl-alpha-D-glucosamine <=> Undecaprenyl-diphospho-N-acetylmuramoyl-(N-acetylglucosamine)-L-alanyl-D-glutamyl-meso-2,6-diaminopimeloyl-D-alanyl-D-alanine + UDP (R05032, EC 2.4.1.227). Catalysed by UDP-N-acetylglucosamine--N-acetylmuramyl-(pentapeptide) pyrophosphoryl-undecaprenol N-acetylglucosamine transferase: LF65_04843.
  Sucrose <=> D-Glucose + D-Fructose. Sucrose + H2O <=> D-Fructose + D-Glucose (R00801, EC 3.2.1.10, 3.2.1.20, 3.2.1.26). Catalysed by oligo-1,6-glucosidase: LF65_03194; alpha-glucosidase: LF65_03195, LF65_05190, LF65_05192; beta-fructofuranosidase: LF65_04366, LF65_04375, LF65_05435, LF65_05628.
  Sucrose <=> D-Glucose 1-phosphate. Sucrose + Orthophosphate <=> D-Fructose + D-Glucose 1-phosphate (R00803, EC 2.4.1.7). Catalysed by sucrose phosphorylase: LF65_04367.
  alpha,alpha'-Trehalose 6-phosphate <=> D-Glucose. H2O + alpha,alpha'-Trehalose 6-phosphate <=> D-Glucose + D-Glucose 6-phosphate (R00837, EC 3.2.1.122, 3.2.1.93). Catalysed by trehalose-6-phosphate hydrolase: LF65_03215; maltose-6'-phosphate glucosidase: LF65_05242, LF65_05354, LF65_05636.
  Cellobiose <=> D-Glucose. Cellobiose + H2O <=> 2 D-Glucose (R00306, EC 3.2.1.21). Catalysed by beta-glucosidase: LF65_01627, LF65_01641, LF65_04257, LF65_04525, LF65_05212, LF65_05592; beta-glucosidase: LF65_01604, LF65_04298.
  Cellodextrin <=> Cellobiose. Cellodextrin + (n-2) H2O <=> (n-2) D-Glucose + Cellobiose (R02887, EC 3.2.1.21). Catalysed by beta-glucosidase: LF65_01627, LF65_01641, LF65_04257, LF65_04525, LF65_05212, LF65_05592; beta-glucosidase: LF65_01604, LF65_04298.
  beta-D-Glucoside <=> D-Glucose. beta-D-Glucoside + H2O <=> D-Glucose + ROH (R03527, EC 3.2.1.21). Catalysed by beta-glucosidase: LF65_01627, LF65_01641, LF65_04257, LF65_04525, LF65_05212, LF65_05592; beta-glucosidase: LF65_01604, LF65_04298.
  D-Glucuronolactone <=> D-Glucarate. D-Glucuronolactone + NAD+ + 2 H2O <=> D-Glucarate + NADH + H+ (R02957, EC 1.2.1.3). Catalysed by aldehyde dehydrogenase (NAD+): LF65_00800, LF65_00802, LF65_06115.
  3-Dehydro-L-gulonate <=> (4R,5S)-4,5,6-Trihydroxy-2,3-dioxohexanoate. 3-Dehydro-L-gulonate + NAD+ <=> (4R,5S)-4,5,6-Trihydroxy-2,3-dioxohexanoate + NADH + H+ (R02637, EC 1.1.1.130). Catalysed by 3-dehydro-L-gulonate 2-dehydrogenase: LF65_03926.
  3-Dehydro-L-gulonate <=> (4R,5S)-4,5,6-Trihydroxy-2,3-dioxohexanoate. 3-Dehydro-L-gulonate + NADP+ <=> (4R,5S)-4,5,6-Trihydroxy-2,3-dioxohexanoate + NADPH + H+ (R02639, EC 1.1.1.130). Catalysed by 3-dehydro-L-gulonate 2-dehydrogenase: LF65_03926.
  L-Xylulose <=> L-Xylulose 1-phosphate. ATP + L-Xylulose <=> ADP + L-Xylulose 1-phosphate (R01902, EC 2.7.1.5). Catalysed by rhamnulokinase: LF65_00511.
  L-Xylulose 1-phosphate <=> Glycolaldehyde. L-Xylulose 1-phosphate <=> Glycerone phosphate + Glycolaldehyde (R01785, EC 4.1.2.19). Catalysed by rhamnulose-1-phosphate aldolase: LF65_00521.
  L-Arabinose <=> L-Ribulose (R01761, EC 5.3.1.4). Catalysed by L-arabinose isomerase: LF65_04992.
  O-Succinyl-L-homoserine <=> 2-Oxobutanoate. O-Succinyl-L-homoserine + H2O <=> 2-Oxobutanoate + Succinate + Ammonia (R00999, EC 2.5.1.48). Catalysed by cystathionine gamma-synthase: LF65_00279.
  O-Succinyl-L-homoserine <=> L-Homocysteine. O-Succinyl-L-homoserine + Hydrogen sulfide <=> L-Homocysteine + Succinate (R01288, EC 2.5.1.48). Catalysed by cystathionine gamma-synthase: LF65_00279.
  Indole-3-acetaldehyde <=> Indole-3-acetate. Indole-3-acetaldehyde + NAD+ + H2O <=> Indole-3-acetate + NADH + H+ (R02678, EC 1.2.1.3). Catalysed by aldehyde dehydrogenase (NAD+): LF65_00800, LF65_00802, LF65_06115.
  Nicotinate D-ribonucleotide <=> Nicotinate. Nicotinate D-ribonucleotide + Diphosphate + ADP + Orthophosphate <=> Nicotinate + 5-Phospho-alpha-D-ribose 1-diphosphate + ATP + H2O + H+ (R01724, EC 6.3.4.21). Catalysed by nicotinate phosphoribosyltransferase: LF65_01474.
  Nicotinate <=> Nicotinamide. Nicotinamide + H2O <=> Nicotinate + Ammonia (R01268, EC 3.5.1.19). Catalysed by nicotinamidase/pyrazinamidase: LF65_02387.
  Nicotinate D-ribonucleotide <=> Deamino-NAD+. Deamino-NAD+ + H2O <=> AMP + Nicotinate D-ribonucleotide (R03004, EC 3.6.1.22). Catalysed by NAD+ diphosphatase: LF65_03766.
  Nicotinate D-ribonucleotide <=> Nicotinate D-ribonucleoside. Nicotinate D-ribonucleotide + H2O <=> Nicotinate D-ribonucleoside + Orthophosphate (R03346, EC 3.1.3.5). Catalysed by 5'/3'-nucleotidase: LF65_01059; 2',3'-cyclic-nucleotide 2'-phosphodiesterase / 3'-nucleotidase / 5'-nucleotidase: LF65_00706.
  Nicotinate D-ribonucleoside <=> Nicotinate. Nicotinate D-ribonucleoside + Orthophosphate <=> Nicotinate + alpha-D-Ribose 1-phosphate + H+ (R02295, EC 2.4.2.1). Catalysed by purine-nucleoside phosphorylase: LF65_03522, LF65_04649.
  NAD+ <=> NADP+. ATP + NAD+ <=> ADP + NADP+ (R00104, EC 2.7.1.23). Catalysed by NAD+ kinase: LF65_01847.
  NAD+ <=> Nicotinamide. NAD+ + Histone N6-acetyl-L-lysine + H2O <=> Nicotinamide + Histone-L-lysine + O-Acetyl-ADP-ribose + H+ (R10633, EC 2.3.1.286). Catalysed by NAD-dependent protein deacetylase/lipoamidase: LF65_05500.
  NAD+ <=> Nicotinamide. NAD+ + Protein N6-acetyl-L-lysine + H2O <=> Nicotinamide + Protein lysine + O-Acetyl-ADP-ribose + H+ (R10634, EC 2.3.1.286). Catalysed by NAD-dependent protein deacetylase/lipoamidase: LF65_05500.
  dGDP <=> dGTP. dGTP + Pyruvate <=> dGDP + Phosphoenolpyruvate (R01858, EC 2.7.1.40). Catalysed by pyruvate kinase: LF65_00556, LF65_01507, LF65_05455.
  dGDP <=> dGMP. ATP + dGMP <=> ADP + dGDP (R02090, EC 2.7.4.8). Catalysed by guanylate kinase: LF65_01264.
  dCDP <=> dCMP. ATP + dCMP <=> ADP + dCDP (R01665, EC 2.7.4.25). Catalysed by CMP/dCMP kinase: LF65_02979.
  L-Alanine <=> Pyruvate. L-Alanine + NAD+ + H2O <=> Pyruvate + Ammonia + NADH + H+ (R00396, EC 1.4.1.1). Catalysed by alanine dehydrogenase: LF65_02599.
  L-Alanine <=> L-Aspartate. L-Aspartate <=> L-Alanine + CO2 (R00397, EC 4.1.1.12). Catalysed by aspartate 4-decarboxylase: LF65_02091.
  L-Alanine <=> D-Alanine (R00401, EC 5.1.1.1). Catalysed by alanine racemase: LF65_02717, LF65_04624.
  D-Arginine <=> 5-Guanidino-2-oxopentanoate. D-Arginine + 2-Oxo acid <=> 5-Guanidino-2-oxopentanoate + D-Amino acid (R02924, EC 2.6.1.21). Catalysed by D-alanine transaminase: LF65_02713.
  Indole <=> L-Tryptophan. L-Serine + Indole <=> L-Tryptophan + H2O (R00674, EC 4.2.1.20). Catalysed by tryptophan synthase alpha chain: LF65_01896; tryptophan synthase beta chain: LF65_01895.
  Pyridoxamine phosphate <=> Pyridoxamine. ATP + Pyridoxamine <=> ADP + Pyridoxamine phosphate (R02493, EC 2.7.1.35). Catalysed by pyridoxine kinase: LF65_02001.
  2-Dehydro-3-deoxy-D-gluconate <=> (4S)-4,6-Dihydroxy-2,5-dioxohexanoate. 2-Dehydro-3-deoxy-D-gluconate + NAD+ <=> (4S)-4,6-Dihydroxy-2,5-dioxohexanoate + NADH + H+ (R01542, EC 1.1.1.127). Catalysed by 2-dehydro-3-deoxy-D-gluconate 5-dehydrogenase: LF65_00514, LF65_00527.
  O-Phospho-L-serine <=> L-Cysteine. O-Phospho-L-serine + Hydrogen sulfide <=> L-Cysteine + Orthophosphate (R07274, EC 2.5.1.47). Catalysed by cysteine synthase: LF65_00648, LF65_00701, LF65_04880.
  Thiamine <=> 5-(2-Hydroxyethyl)-4-methylthiazole + 4-Amino-5-hydroxymethyl-2-methylpyrimidine. Thiamine + H2O <=> 4-Amino-5-hydroxymethyl-2-methylpyrimidine + 5-(2-Hydroxyethyl)-4-methylthiazole + H+ (R02133, EC 3.5.99.2). Catalysed by thiaminase (transcriptional activator TenA): LF65_02399.
  4-Amino-5-aminomethyl-2-methylpyrimidine <=> 4-Amino-5-hydroxymethyl-2-methylpyrimidine. 4-Amino-5-aminomethyl-2-methylpyrimidine + H2O <=> 4-Amino-5-hydroxymethyl-2-methylpyrimidine + Ammonia (R09993, EC 3.5.99.2). Catalysed by thiaminase (transcriptional activator TenA): LF65_02399.
  Tryptamine <=> Indole-3-acetaldehyde. Tryptamine + H2O + Oxygen <=> Indole-3-acetaldehyde + Ammonia + Hydrogen peroxide (R02173, EC 1.4.3.4). Catalysed by monoamine oxidase: LF65_02911, LF65_04616.
  Thymine <=> Thymidine. Thymidine + Orthophosphate <=> Thymine + 2-Deoxy-D-ribose 1-phosphate (R01570, EC 2.4.2.2). Catalysed by purine/pyrimidine-nucleoside phosphorylase: LF65_01936.
  Thymidine <=> dTMP. ATP + Thymidine <=> ADP + dTMP (R01567, EC 2.7.1.21). Catalysed by thymidine kinase: LF65_00460.
  dTTP <=> dTMP. dTTP + H2O <=> dTMP + Diphosphate (R11323, EC 3.6.1.-). Catalysed by nucleoside triphosphate pyrophosphatase: LF65_00560.
  Thymidine <=> dTMP. dTMP + H2O <=> Thymidine + Orthophosphate (R01569, EC 3.1.3.5). Catalysed by 5'/3'-nucleotidase: LF65_01059; 2',3'-cyclic-nucleotide 2'-phosphodiesterase / 3'-nucleotidase / 5'-nucleotidase: LF65_00706.
  Biotin <=> Biotinyl-5'-AMP. ATP + Biotin <=> Diphosphate + Biotinyl-5'-AMP (R01074, EC 6.3.4.15). Catalysed by BirA family transcriptional regulator, biotin operon repressor / biotin---[acetyl-CoA-carboxylase] ligase: LF65_01067.
  Biotinyl-5'-AMP <=> Holo-[carboxylase]. Biotinyl-5'-AMP + Apo-[carboxylase] <=> AMP + Holo-[carboxylase] (R05145, EC 6.3.4.15). Catalysed by BirA family transcriptional regulator, biotin operon repressor / biotin---[acetyl-CoA-carboxylase] ligase: LF65_01067.
  HCO3- <=> CO2. HCO3- + H+ <=> CO2 + H2O (R10092, EC 4.2.1.1). Catalysed by carbonic anhydrase: LF65_02756, LF65_04961.
  Starch <=> Dextrin. Starch <=> Dextrin + Maltose (R02112, EC 3.2.1.1, 3.2.1.133). Catalysed by alpha-amylase: LF65_00739; cyclomaltodextrinase / maltogenic alpha-amylase / neopullulanase: LF65_04643, LF65_07045.
  Cyclomaltodextrin <=> Maltodextrin. Cyclomaltodextrin + H2O <=> Maltodextrin (R03122, EC 3.2.1.54). Catalysed by cyclomaltodextrinase / maltogenic alpha-amylase / neopullulanase: LF65_04643, LF65_07045.
  Maltodextrin <=> Maltose. Maltodextrin + H2O <=> Maltose (R11262, EC 3.2.1.1, 3.2.1.133). Catalysed by alpha-amylase: LF65_00739; cyclomaltodextrinase / maltogenic alpha-amylase / neopullulanase: LF65_04643, LF65_07045.
  Maltose <=> D-Glucose. Maltose + H2O <=> 2 D-Glucose (R00028, EC 3.2.1.20). Catalysed by alpha-glucosidase: LF65_03195, LF65_05190, LF65_05192.
  Maltose <=> D-Glucose. Amylose + n D-Glucose <=> n Maltose (R05196, EC 2.4.1.25). Catalysed by 4-alpha-glucanotransferase: LF65_00272, LF65_00951.
  Tetrahydrobiopterin <=> 7,8-Dihydrobiopterin. Tetrahydrobiopterin + NADP+ <=> 7,8-Dihydrobiopterin + NADPH + H+ (R11765, EC 1.5.1.3). Catalysed by dihydrofolate reductase: LF65_05568.
  Naringenin <=> Naringenin 7-O-beta-D-glucoside. Naringenin 7-O-beta-D-glucoside + H2O <=> Naringenin + beta-D-Glucose (R13081, EC 3.2.1.21). Catalysed by beta-glucosidase: LF65_01627, LF65_01641, LF65_04257, LF65_04525, LF65_05212, LF65_05592; beta-glucosidase: LF65_01604, LF65_04298.
  Tyramine <=> 4-Hydroxyphenylacetaldehyde. Tyramine + H2O + Oxygen <=> 4-Hydroxyphenylacetaldehyde + Ammonia + Hydrogen peroxide (R02382, EC 1.4.3.4). Catalysed by monoamine oxidase: LF65_02911, LF65_04616.
  (S)-4-Hydroxymandelonitrile <=> Dhurrin. Dhurrin + H2O <=> (S)-4-Hydroxymandelonitrile + beta-D-Glucose (R10035, EC 3.2.1.21). Catalysed by beta-glucosidase: LF65_01627, LF65_01641, LF65_04257, LF65_04525, LF65_05212, LF65_05592; beta-glucosidase: LF65_01604, LF65_04298.
  N-Acylsphingosine <=> Glucosylceramide. Glucosylceramide + H2O <=> D-Glucose + N-Acylsphingosine (R01498, EC 3.2.1.45). Catalysed by glucosylceramidase: LF65_05213.
  Reduced FMN <=> FMN. Reduced FMN + NADP+ <=> FMN + NADPH + H+ (R05706, EC 1.5.1.39). Catalysed by FMN reductase [NAD(P)H]: LF65_02693.
  S-(Hydroxymethyl)glutathione <=> S-Formylglutathione. S-(Hydroxymethyl)glutathione + NAD+ <=> S-Formylglutathione + NADH + H+ (R06983, EC 1.1.1.284). Catalysed by S-(hydroxymethyl)glutathione dehydrogenase / alcohol dehydrogenase: LF65_01713.
  Molybdoenzyme molybdenum cofactor <=> Guanylyl molybdenum cofactor. Molybdoenzyme molybdenum cofactor + GTP <=> Guanylyl molybdenum cofactor + Diphosphate (R11581, EC 2.7.7.77). Catalysed by molybdenum cofactor guanylyltransferase: LF65_03650, LF65_04278.
  Molybdoenzyme molybdenum cofactor <=> Cytidylyl molybdenum cofactor. Molybdoenzyme molybdenum cofactor + CTP <=> Cytidylyl molybdenum cofactor + Diphosphate (R11582, EC 2.7.7.76). Catalysed by molybdenum cofactor cytidylyltransferase: LF65_02152.
  Dopamine <=> 3,4-Dihydroxyphenylacetaldehyde. Dopamine + H2O + Oxygen <=> 3,4-Dihydroxyphenylacetaldehyde + Ammonia + Hydrogen peroxide (R04300, EC 1.4.3.4). Catalysed by monoamine oxidase: LF65_02911, LF65_04616.
  3-Methoxytyramine <=> 3-Methoxy-4-hydroxyphenylacetaldehyde. 3-Methoxytyramine + H2O + Oxygen <=> 3-Methoxy-4-hydroxyphenylacetaldehyde + Hydrogen peroxide + Ammonia (R04890, EC 1.4.3.4). Catalysed by monoamine oxidase: LF65_02911, LF65_04616.
  5-Oxoproline <=> L-Glutamate. ATP + 5-Oxoproline + 2 H2O <=> ADP + Orthophosphate + L-Glutamate (R00251, EC 3.5.2.9). Catalysed by 5-oxoprolinase (ATP-hydrolysing) subunit A: LF65_02716.
  Propanoate <=> Propanoyl-CoA. Acetyl-CoA + Propanoate <=> Acetate + Propanoyl-CoA (R00928, EC 2.8.3.1). Catalysed by propionate CoA-transferase: LF65_02212, LF65_03763, LF65_03836, LF65_04303, LF65_05071, LF65_05134.
  Propanoate <=> Propanoyl phosphate. ATP + Propanoate <=> ADP + Propanoyl phosphate (R01353, EC 2.7.2.1). Catalysed by acetate kinase: LF65_01290.
  D-Galactosamine 6-phosphate <=> D-Tagatose 6-phosphate. D-Galactosamine 6-phosphate + H2O <=> D-Tagatose 6-phosphate + Ammonia (R08365, EC 3.5.99.-). Catalysed by D-galactosamine 6-phosphate deaminase/isomerase: LF65_02549.
  D-Tagatose 6-phosphate <=> D-Tagatose 1,6-bisphosphate. D-Tagatose 6-phosphate + ATP <=> D-Tagatose 1,6-bisphosphate + ADP (R03236, EC 2.7.1.11, 2.7.1.144). Catalysed by 6-phosphofructokinase 1: LF65_05456; tagatose 6-phosphate kinase: LF65_04149; ATP-dependent phosphofructokinase / diphosphate-dependent phosphofructokinase: LF65_00655, LF65_01050.
  D-Tagatose 1,6-bisphosphate <=> D-Glyceraldehyde 3-phosphate. D-Tagatose 1,6-bisphosphate <=> Glycerone phosphate + D-Glyceraldehyde 3-phosphate (R01069, EC 4.1.2.40). Catalysed by tagatose 1,6-diphosphate aldolase GatY/KbaY: kbaY (LF65_04150), kbaY (LF65_05287); D-tagatose-1,6-bisphosphate aldolase subunit GatZ/KbaZ: LF65_05286.
  D-Tagatose 6-phosphate <=> D-Tagatose 1,6-bisphosphate. CTP + D-Tagatose 6-phosphate <=> CDP + D-Tagatose 1,6-bisphosphate (R03237, EC 2.7.1.11). Catalysed by 6-phosphofructokinase 1: LF65_05456.
  D-Tagatose 6-phosphate <=> D-Tagatose 1,6-bisphosphate. UTP + D-Tagatose 6-phosphate <=> UDP + D-Tagatose 1,6-bisphosphate (R03238, EC 2.7.1.11). Catalysed by 6-phosphofructokinase 1: LF65_05456.
  D-Tagatose 6-phosphate <=> D-Tagatose 1,6-bisphosphate. ITP + D-Tagatose 6-phosphate <=> IDP + D-Tagatose 1,6-bisphosphate (R03239, EC 2.7.1.11). Catalysed by 6-phosphofructokinase 1: LF65_05456.
  Glycerone <=> Glycerone phosphate. Phosphoenolpyruvate + Glycerone <=> Pyruvate + Glycerone phosphate (R01012, EC 2.7.1.121). Catalysed by phosphoenolpyruvate---glycerone phosphotransferase subunit DhaK: LF65_03491; phosphoenolpyruvate---glycerone phosphotransferase subunit DhaL: LF65_03490; phosphoenolpyruvate---glycerone phosphotransferase subunit DhaM: LF65_03489.
  Glycerone <=> Glycerol. Glycerol + NAD+ <=> Glycerone + NADH + H+ (R01034, EC 1.1.1.6). Catalysed by glycerol dehydrogenase: gldA (LF65_02722).
  Agmatine <=> N-Carbamoylputrescine. Agmatine + H2O <=> N-Carbamoylputrescine + Ammonia (R01416, EC 3.5.3.12). Catalysed by agmatine deiminase: LF65_02086.
  N-Carbamoylputrescine <=> Putrescine. N-Carbamoylputrescine + H2O <=> Putrescine + CO2 + Ammonia (R01152, EC 3.5.1.53). Catalysed by N-carbamoylputrescine amidase: LF65_02085.
  4-Aminobutyraldehyde <=> 4-Aminobutanoate. 4-Aminobutyraldehyde + NADP+ + H2O <=> 4-Aminobutanoate + NADPH + H+ (R01986, EC 1.2.1.3). Catalysed by aldehyde dehydrogenase (NAD+): LF65_00800, LF65_00802, LF65_06115.
  4-Aminobutyraldehyde <=> 4-Aminobutanoate. 4-Aminobutyraldehyde + NAD+ + H2O <=> 4-Aminobutanoate + NADH + H+ (R02549, EC 1.2.1.3). Catalysed by aldehyde dehydrogenase (NAD+): LF65_00800, LF65_00802, LF65_06115.
  Putrescine <=> N-Acetylputrescine. Acetyl-CoA + Putrescine <=> CoA + N-Acetylputrescine (R01154, EC 2.3.1.57). Catalysed by diamine N-acetyltransferase: LF65_00011.
  Agmatine <=> N1-[(S)-3-amino-3-carboxypropyl]agmatine. N1-[(S)-3-amino-3-carboxypropyl]agmatine + NADP+ + H2O <=> Agmatine + L-Aspartate 4-semialdehyde + NADPH + H+ (R13291, EC 1.5.1.55). Catalysed by carboxyaminopropylagmatine dehydrogenase: LF65_04944.
  N1-[(S)-3-amino-3-carboxypropyl]agmatine <=> N1-(3-Aminopropyl)agmatine. N1-[(S)-3-amino-3-carboxypropyl]agmatine <=> N1-(3-Aminopropyl)agmatine + CO2 (R13284, EC 4.1.1.127). Catalysed by carboxyaminopropylagmatine decarboxylase: LF65_04942.
  L-Noradrenaline <=> 3,4-Dihydroxymandelaldehyde. L-Noradrenaline + H2O + Oxygen <=> 3,4-Dihydroxymandelaldehyde + Ammonia + Hydrogen peroxide (R02532, EC 1.4.3.4). Catalysed by monoamine oxidase: LF65_02911, LF65_04616.
  3,4-Dihydroxymandelaldehyde <=> L-Adrenaline. L-Adrenaline + H2O + Oxygen <=> 3,4-Dihydroxymandelaldehyde + Methylamine + Hydrogen peroxide (R02919, EC 1.4.3.4). Catalysed by monoamine oxidase: LF65_02911, LF65_04616.
  L-Metanephrine <=> 3-Methoxy-4-hydroxyphenylglycolaldehyde. L-Metanephrine + H2O + Oxygen <=> 3-Methoxy-4-hydroxyphenylglycolaldehyde + Hydrogen peroxide + Methylamine (R04894, EC 1.4.3.4). Catalysed by monoamine oxidase: LF65_02911, LF65_04616.
  3,4-Dihydroxymandelaldehyde <=> 3,4-Dihydroxyphenylethyleneglycol. 3,4-Dihydroxyphenylethyleneglycol + NAD+ <=> 3,4-Dihydroxymandelaldehyde + NADH + H+ (R04880, EC 1.1.1.1). Catalysed by S-(hydroxymethyl)glutathione dehydrogenase / alcohol dehydrogenase: LF65_01713; acetaldehyde dehydrogenase / alcohol dehydrogenase: LF65_00328.
  L-Normetanephrine <=> 3-Methoxy-4-hydroxyphenylglycolaldehyde. L-Normetanephrine + H2O + Oxygen <=> 3-Methoxy-4-hydroxyphenylglycolaldehyde + Ammonia + Hydrogen peroxide (R04893, EC 1.4.3.4). Catalysed by monoamine oxidase: LF65_02911, LF65_04616.
  3'-Phosphoadenylyl sulfate <=> Adenylyl sulfate. 3'-Phosphoadenylyl sulfate + H2O <=> Adenylyl sulfate + Orthophosphate (R00508, EC 3.1.3.7). Catalysed by bifunctional oligoribonuclease and PAP phosphatase NrnA: LF65_01330.
  Galactitol <=> Galactitol 1-phosphate. Galactitol + Protein N(pi)-phospho-L-histidine <=> Galactitol 1-phosphate + Protein histidine (R05570, EC 2.7.1.200). Catalysed by galactitol PTS system EIIA component: LF65_00259, LF65_00603, LF65_03031, LF65_05291; galactitol PTS system EIIB component: LF65_00260, LF65_00604, LF65_03030, LF65_05290.
  D-Galactose <=> D-Tagatose (R13545, EC 5.3.1.4). Catalysed by L-arabinose isomerase: LF65_04992.
  Arabinan <=> L-Arabinose. Arabinan + H2O <=> Arabinan + L-Arabinose (R01762, EC 3.2.1.55). Catalysed by alpha-L-arabinofuranosidase: LF65_00792, LF65_03174, LF65_03175.
  Lactose <=> alpha-D-Glucose + D-Galactose. Lactose + H2O <=> alpha-D-Glucose + D-Galactose (R01678, EC 3.2.1.23). Catalysed by beta-galactosidase: LF65_00786, LF65_01363, LF65_01612, LF65_01643.
  alpha-D-Galactosyl-(1->3)-1D-myo-inositol <=> Raffinose. alpha-D-Galactosyl-(1->3)-1D-myo-inositol + Sucrose <=> myo-Inositol + Raffinose (R02411, EC 2.4.1.82). Catalysed by raffinose synthase: LF65_05403.
  Raffinose <=> Sucrose. Raffinose + H2O <=> D-Galactose + Sucrose (R01103, EC 3.2.1.22). Catalysed by alpha-galactosidase: LF65_04883, LF65_05415; alpha-galactosidase: LF65_04977, LF65_04978, LF65_05429, LF65_05438.
  Raffinose <=> Melibiose. Raffinose + H2O <=> Melibiose + D-Fructose (R02410, EC 3.2.1.26). Catalysed by beta-fructofuranosidase: LF65_04366, LF65_04375, LF65_05435, LF65_05628.
  Melibiose <=> D-Glucose. Melibiose + H2O <=> D-Galactose + D-Glucose (R01101, EC 3.2.1.22). Catalysed by alpha-galactosidase: LF65_04883, LF65_05415; alpha-galactosidase: LF65_04977, LF65_04978, LF65_05429, LF65_05438.
  Stachyose <=> D-Gal alpha 1->6D-Gal alpha 1->6D-Glucose. Stachyose + H2O <=> D-Gal alpha 1->6D-Gal alpha 1->6D-Glucose + D-Fructose (R03635, EC 3.2.1.26). Catalysed by beta-fructofuranosidase: LF65_04366, LF65_04375, LF65_05435, LF65_05628.
  D-Gal alpha 1->6D-Gal alpha 1->6D-Glucose <=> D-Galactose. D-Gal alpha 1->6D-Gal alpha 1->6D-Glucose + H2O <=> D-Galactose + Melibiose (R05549, EC 3.2.1.22). Catalysed by alpha-galactosidase: LF65_04883, LF65_05415; alpha-galactosidase: LF65_04977, LF65_04978, LF65_05429, LF65_05438.
  Raffinose <=> Stachyose. Stachyose + H2O <=> Raffinose + D-Galactose (R03634, EC 3.2.1.22). Catalysed by alpha-galactosidase: LF65_04883, LF65_05415; alpha-galactosidase: LF65_04977, LF65_04978, LF65_05429, LF65_05438.
  sn-Glycerol 3-phosphate <=> Glycerone phosphate. sn-Glycerol 3-phosphate + NAD+ <=> Glycerone phosphate + NADH + H+ (R00842, EC 1.1.1.94). Catalysed by glycerol-3-phosphate dehydrogenase (NAD(P)+): gpsA (LF65_01259), LF65_03026.
  sn-Glycerol 3-phosphate <=> Glycerone phosphate. sn-Glycerol 3-phosphate + NADP+ <=> Glycerone phosphate + NADPH + H+ (R00844, EC 1.1.1.94). Catalysed by glycerol-3-phosphate dehydrogenase (NAD(P)+): gpsA, LF65_03026.
  sn-Glycerol 3-phosphate <=> Glycerol. ATP + Glycerol <=> ADP + sn-Glycerol 3-phosphate (R00847, EC 2.7.1.30). Catalysed by glycerol kinase: glpK (LF65_05037), LF65_05521.
  sn-Glycerol 3-phosphate <=> Glycerone phosphate. sn-Glycerol 3-phosphate + FAD <=> Glycerone phosphate + FADH2 (R00848, EC 1.1.5.3). Catalysed by glycerol-3-phosphate dehydrogenase: LF65_05036, LF65_05123.
  sn-Glycerol 3-phosphate <=> 1-Acyl-sn-glycerol 3-phosphate. Acyl phosphate + sn-Glycerol 3-phosphate <=> 1-Acyl-sn-glycerol 3-phosphate + Orthophosphate (R12241, EC 2.3.1.275). Catalysed by acyl phosphate:glycerol-3-phosphate acyltransferase: LF65_04323.
  1,2-Diacyl-sn-glycerol <=> Phosphatidate. ATP + 1,2-Diacyl-sn-glycerol <=> ADP + Phosphatidate (R02240, EC 2.7.1.107). Catalysed by diacylglycerol kinase (ATP): LF65_00925; diacylglycerol kinase (ATP): LF65_00634.
  1,2-Diacyl-sn-glycerol <=> 3-D-Glucosyl-1,2-diacylglycerol. UDP-glucose + 1,2-Diacyl-sn-glycerol <=> UDP + 3-D-Glucosyl-1,2-diacylglycerol (R02689, EC 2.4.1.315). Catalysed by processive 1,2-diacylglycerol beta-glucosyltransferase: LF65_00458.
  3-D-Glucosyl-1,2-diacylglycerol <=> Diglucosyldiacylglycerol. 3-D-Glucosyl-1,2-diacylglycerol + UDP-glucose <=> Diglucosyldiacylglycerol + UDP (R04377, EC 2.4.1.315). Catalysed by processive 1,2-diacylglycerol beta-glucosyltransferase: LF65_00458.
  Diglucosyldiacylglycerol <=> Glycerophosphoglycoglycerolipid. Phosphatidylglycerol + Diglucosyldiacylglycerol <=> 1,2-Diacyl-sn-glycerol + Glycerophosphoglycoglycerolipid (R05081, EC 2.7.8.20). Catalysed by lipoteichoic acid synthase: LF65_00429, LF65_05204.
  alpha-Kojibiosyldiacylglycerol <=> Glycerophosphoglycoglycerolipid. Phosphatidylglycerol + alpha-Kojibiosyldiacylglycerol <=> 1,2-Diacyl-sn-glycerol + Glycerophosphoglycoglycerolipid (R10849, EC 2.7.8.20). Catalysed by lipoteichoic acid synthase: LF65_00429, LF65_05204.
  N-Acetyl-D-glucosamine 6-phosphate <=> D-Glucosamine 6-phosphate. N-Acetyl-D-glucosamine 6-phosphate + H2O <=> D-Glucosamine 6-phosphate + Acetate (R02059, EC 3.5.1.25). Catalysed by N-acetylglucosamine-6-phosphate deacetylase: LF65_05086.
  N-Acetyl-D-glucosamine 6-phosphate <=> N-Acetylmuramic acid 6-phosphate. (R)-Lactate + N-Acetyl-D-glucosamine 6-phosphate <=> N-Acetylmuramic acid 6-phosphate + H2O (R08555, EC 4.2.1.126). Catalysed by N-acetylmuramic acid 6-phosphate etherase: murQ (LF65_02081).
  Ethylene glycol <=> Glycolaldehyde. Ethylene glycol + NAD+ <=> Glycolaldehyde + NADH + H+ (R01781, EC 1.1.1.77). Catalysed by lactaldehyde reductase: LF65_00522.
  Lactosylceramide <=> Globotriaosylceramide. H2O + Globotriaosylceramide <=> D-Galactose + Lactosylceramide (R05961, EC 3.2.1.22). Catalysed by alpha-galactosidase: LF65_04883, LF65_05415; alpha-galactosidase: LF65_04977, LF65_04978, LF65_05429, LF65_05438.
  5-Dehydro-4-deoxy-D-glucuronate <=> (4S)-4,6-Dihydroxy-2,5-dioxohexanoate (R04383, EC 5.3.1.17). Catalysed by 4-deoxy-L-threo-5-hexosulose-uronate ketol-isomerase: LF65_00513, LF65_03073.
  4-Deoxy-L-threo-hex-4-enopyranuronate <=> 5-Dehydro-4-deoxy-D-glucuronate (R13196, EC 4.2.99.25). Catalysed by unsaturated pyranuronate lyase: LF65_03854.
  CDP-diacylglycerol <=> Phosphatidylglycerophosphate. CDP-diacylglycerol + sn-Glycerol 3-phosphate <=> CMP + Phosphatidylglycerophosphate (R01801, EC 2.7.8.5). Catalysed by CDP-diacylglycerol---glycerol-3-phosphate 3-phosphatidyltransferase: LF65_01341.
  CDP-diacylglycerol + Phosphatidylglycerol <=> Cardiolipin. Phosphatidylglycerol + CDP-diacylglycerol <=> Cardiolipin + CMP (R02030, EC 2.7.8.41). Catalysed by cardiolipin synthase (CMP-forming): LF65_06695.
  Cardiolipin <=> Phosphatidylglycerol. 2 Phosphatidylglycerol <=> Cardiolipin + Glycerol (R07390, EC 2.7.8.-). Catalysed by cardiolipin synthase A/B: LF65_05118.
  D-Glucose 6-phosphate <=> D-Glucose. ATP + D-Glucose <=> ADP + D-Glucose 6-phosphate (R00299, EC 2.7.1.2). Catalysed by glucokinase: LF65_04294, LF65_05089, LF65_05502.
  D-Glucose 6-phosphate <=> D-Fructose 6-phosphate (R00771, EC 5.3.1.9). Catalysed by glucose-6-phosphate isomerase: LF65_00376.
  D-Ornithine <=> 5-Amino-2-oxopentanoic acid. D-Ornithine + 2-Oxo acid <=> 5-Amino-2-oxopentanoic acid + D-Amino acid (R02459, EC 2.6.1.21). Catalysed by D-alanine transaminase: LF65_02713.
  Lactosylceramide <=> Glucosylceramide. Lactosylceramide + H2O <=> Glucosylceramide + D-Galactose (R03355, EC 3.2.1.23). Catalysed by beta-galactosidase: LF65_00786, LF65_01363, LF65_01612, LF65_01643.
  Cys-Gly <=> Glycine + L-Cysteine. Cys-Gly + H2O <=> L-Cysteine + Glycine (R00899, EC 3.4.11.1, 3.4.13.-). Catalysed by leucyl aminopeptidase: LF65_02743; dipeptidase D: LF65_00557.
  R-S-Cysteinylglycine <=> S-Substituted L-cysteine. R-S-Cysteinylglycine + H2O <=> S-Substituted L-cysteine + Glycine (R04951, EC 3.4.11.1, 3.4.13.-). Catalysed by leucyl aminopeptidase: LF65_02743; dipeptidase D: LF65_00557.
  Glutathione disulfide <=> Glutathione. Hydrogen peroxide + 2 Glutathione <=> Glutathione disulfide + 2 H2O (R00274, EC 1.11.1.9). Catalysed by glutathione peroxidase: LF65_00447, LF65_00855.
  Nitroalkane <=> Nitrite. Ethylnitronate + Oxygen + Reduced FMN <=> Acetaldehyde + Nitrite + FMN + H2O (R00025, EC 1.13.12.16). Catalysed by nitronate monooxygenase: LF65_00541.
  4-Hydroxy-2-oxoglutarate <=> Glyoxylate. 4-Hydroxy-2-oxoglutarate <=> Pyruvate + Glyoxylate (R00470, EC 4.1.3.42). Catalysed by 2-dehydro-3-deoxyphosphogluconate aldolase / (4S)-4-hydroxy-2-oxoglutarate aldolase: LF65_00529, LF65_01996, LF65_02490, LF65_03599, LF65_03623.
  L-Asparagine <=> L-Aspartate. L-Asparagine + H2O <=> L-Aspartate + Ammonia (R00485, EC 3.5.1.1). Catalysed by L-asparaginase: LF65_03137.
  L-Asparagine <=> L-Aspartate. ATP + L-Aspartate + L-Glutamine + H2O <=> AMP + Diphosphate + L-Asparagine + L-Glutamate (R00578, EC 6.3.5.4). Catalysed by asparagine synthase (glutamine-hydrolysing): LF65_01087, LF65_01164.
  ITP <=> IMP. ITP + H2O <=> IMP + Diphosphate (R00720, EC 3.6.1.66). Catalysed by XTP/dITP diphosphohydrolase: LF65_00392.
  ITP <=> IDP. ATP + IDP <=> ADP + ITP (R00722, EC 2.7.4.6). Catalysed by nucleoside-diphosphate kinase: LF65_04751.
  Ethanol <=> Acetaldehyde. Ethanol + NADP+ <=> Acetaldehyde + NADPH + H+ (R00746, EC 1.1.1.2). Catalysed by alcohol dehydrogenase (NADP+): LF65_04156.
  Ethanol <=> Acetaldehyde. Ethanol + NAD+ <=> Acetaldehyde + NADH + H+ (R00754, EC 1.1.1.1). Catalysed by S-(hydroxymethyl)glutathione dehydrogenase / alcohol dehydrogenase: LF65_01713; acetaldehyde dehydrogenase / alcohol dehydrogenase: LF65_00328.
  Maltose 6'-phosphate <=> D-Glucose 6-phosphate. H2O + Maltose 6'-phosphate <=> D-Glucose + D-Glucose 6-phosphate (R00838, EC 3.2.1.122). Catalysed by maltose-6'-phosphate glucosidase: LF65_05242, LF65_05354, LF65_05636.
